mevalonate pathway III (archaea) in Clostridium sp. CAG:7
Subsystem of 1262832.0 (lanl/friendlyNets), a genome-scale metabolic model of Clostridium sp. CAG:7. It holds 3 reactions.
The model file names no subsystems; reactions are grouped by the subsystem or pathway that their identifiers have in BiGG, VMH, KEGG or MetaCyc, so a group may be only a fragment of its pathway.

1. rxn43975_c0, EC 2.7.1.185
   ATP + Mevalonic acid → (3R)-5-hydroxy-3-methyl-3-(phosphonatooxy)pentanoate + ADP + H+  (cytosol)

2. (R)-mevalonate 3-phosphate 5-hosphotransferase, EC 2.7.1.186
   ATP + (3R)-5-hydroxy-3-methyl-3-(phosphonatooxy)pentanoate → (3R)-3-methyl-3,5-bis(phosphonatooxy)pentanoate + ADP + H+  (cytosol)

3. rxn41263_c0, EC 4.1.1.110
   H+ + (3R)-3-methyl-3,5-bis(phosphonatooxy)pentanoate → Isopentenyl phosphate + Phosphate + CO2  (cytosol)